One subsystem of AGORA2 Haemophilus sputorum CCUG 13788, a genome-scale metabolic model of Haemophilus sputorum CCUG 13788, version 2.01: 3 reactions and 1 gene.
Reactions are grouped by the subsystem they have in other AGORA2 strains.

1. Myo-Inositol 1-Phosphatase, EC 3.1.3.25
   H2O + 1D-myo-inositol 1-phosphate(2-) -> myo-inositol + phosphate  (cytoplasm)
   Genes: g.23371.CDS.1567
   Rhea 27673; KEGG R01185; MetaNetX MNXR101570

2. Myo-Inositol 3-Phosphatase, EC 3.1.3.25
   H2O + 1D-myo-inositol 3-phosphate(2-) -> myo-inositol + phosphate  (cytoplasm)
   Genes: g.23371.CDS.1567
   Rhea 30742; KEGG R01187; MetaNetX MNXR101574

3. Myo-Inositol 4-Phosphatase, EC 3.1.3.25
   H2O + 1D-myo-inositol 4-phosphate(2-) -> myo-inositol + phosphate  (cytoplasm)
   Genes: g.23371.CDS.1567
   Rhea 30738; KEGG R01186; MetaNetX MNXR101579

Subsystem: Inositol phosphate metabolism